urea cycle in an organism or community that the file does not name
Subsystem of output_orthofinder_from_IAI1 (PaulineGHG/aucomana), a genome-scale metabolic model of an organism or community that the file does not name. It holds 4 reactions and 5 genes.

- 2 ATP + hydrogencarbonate + ammonium => 2 ADP + phosphate + carbamoyl phosphate + 2 H+ in the cytosol. carbamoyl phosphate synthetase small subunit, glutamine amidotransferase, encoded by (SF0029) or (SF0030).
- L-ornithine + carbamoyl phosphate <=> H+ + L-citrulline + phosphate in the cytosol. ornithine carbamoyltransferase 1, encoded by SF4235.
- L-aspartate + ATP + L-citrulline => H+ + L-arginino-succinate + diphosphate + AMP in the cytosol. argininosuccinate synthetase, encoded by SF3213.
- L-arginino-succinate <=> fumarate + L-arginine in the cytosol. argininosuccinate lyase, encoded by SF4037.